EMBL GEMs Enterococcus casseliflavus EC20: Alanine and Aspartate Metabolism
Organism: Enterococcus casseliflavus EC20
6 reactions and 10 genes.
The model file names no subsystems; reactions are grouped by the subsystem or pathway that their identifiers have in BiGG, VMH, KEGG or MetaCyc, so a group may be only a fragment of its pathway.

1. Alanine racemase (ALAR), EC 5.1.1.1
   L-Alanine <-> D-Alanine  (cytosol)
   Genes: WP_015510157.1 or WP_015510423.1

2. L-alanine transaminase (ALATA_L), EC 2.6.1.2
   2-Oxoglutarate + L-Alanine <-> L-Glutamate + Pyruvate  (cytosol)
   Genes: P0G38_RS07420 [WP_005229975_1]

3. Aspartate transaminase (ASPTA), EC 2.6.1.1
   2-Oxoglutarate + L-Aspartate <-> L-Glutamate + Oxaloacetate  (cytosol)
   Genes: P0G38_RS06015 [WP_005229502_1] or WP_015509854.1

4. L-asparaginase (ASNN), EC 3.5.1.38
   L-Asparagine + H2O -> L-Aspartate + Ammonium  (cytosol)
   Genes: P0G38_RS13910 [WP_005225140_1] or WP_015508904.1

5. Asparagine synthase (glutamine-hydrolysing) (ASNS1), EC 6.3.5.4
   L-Aspartate + ATP + L-Glutamine + H2O -> AMP + L-Asparagine + L-Glutamate + H+ + Diphosphate  (cytosol)
   Genes: WP_015509887.1 or WP_015510098.1

6. L-aspartate oxidase (ASPO1), EC 1.4.3.2
   L-Aspartate + H2O + O2 -> Hydrogen peroxide + Ammonium + Oxaloacetate  (cytosol)
   Genes: WP_010749698.1

Genes: WP_015510157.1, WP_015510423.1, P0G38_RS07420, P0G38_RS13910, WP_015508904.1, WP_015509887.1, WP_015510098.1, WP_010749698.1, P0G38_RS06015, WP_015509854.1